A KEGG organism pathway
Organism: Vibrio sp. STUT-A11 (Prokaryotes > Bacteria > other Gammaproteobacteria > Vibrio)
Derived from the reference map by orthology, which does not show that the pathway is active here.
Only part of this genome's gene assignments is listed here.

Reactions
* L-Tyrosine <=> 3-(4-Hydroxyphenyl)pyruvate. L-Tyrosine + 2-Oxoglutarate <=> 3-(4-Hydroxyphenyl)pyruvate + L-Glutamate (R00734, EC 2.6.1.1, 2.6.1.9). Catalysed by aspartate aminotransferase: VspSTUT11_42560; histidinol-phosphate aminotransferase: hisC_1 (VspSTUT11_19040), hisC_2 (VspSTUT11_32300).
* 2-Hydroxy-5-carboxymethylmuconate semialdehyde <=> 5-Carboxymethyl-2-hydroxymuconate. 2-Hydroxy-5-carboxymethylmuconate semialdehyde + NAD+ + H2O <=> 5-Carboxymethyl-2-hydroxymuconate + NADH + H+ (R04418, EC 1.1.1.312). Catalysed by 2-hydroxy-4-carboxymuconate semialdehyde hemiacetal dehydrogenase: VspSTUT11_38990.
* 2-Hydroxy-5-carboxymethylmuconate semialdehyde <=> 5-Carboxymethyl-2-hydroxymuconate. 2-Hydroxy-5-carboxymethylmuconate semialdehyde + NADP+ + H2O <=> 5-Carboxymethyl-2-hydroxymuconate + NADPH + H+ (R04419, EC 1.1.1.312). Catalysed by 2-hydroxy-4-carboxymuconate semialdehyde hemiacetal dehydrogenase: VspSTUT11_38990.

Name of this pathway: Tyrosine metabolism - Vibrio sp. STUT-A11
KEGG pathway vib00350
Class: Metabolism > Amino acid metabolism
